Valine, leucine and isoleucine degradation in Nostoc punctiforme (strain ATCC 29133 / PCC 73102)
Subsystem of Path2Models BMID000000140371, a genome-scale metabolic model of Nostoc punctiforme (strain ATCC 29133 / PCC 73102). It holds 12 reactions and 14 genes.
The model assigns no subsystems; reactions are grouped by the KEGG pathway of their KEGG reaction, so a group may be only a fragment of its pathway. Arrows are two-way because the pipeline did not curate directions.

1. acetyl-CoA:acetoacetyl-CoA C-acetyltransferase (thioester-hydrolysing, carboxymethyl-forming), EC 2.3.3.10, 4.1.3.5
   H(+) + CoA + (3S)-3-hydroxy-3-methylglutaryl-CoA(5-) <-> acetoacetyl-CoA(4-) + H2O + acetyl-CoA(4-)  (intracellular)
   Genes: Npun_F3165

2. enzyme N6-(dihydrolipoyl)lysine:NAD+ oxidoreductase, EC 1.8.1.4
   H(+) + NADH(2-) + Enzyme N6-(lipoyl)lysine <-> dihydrolipoylprotein + NAD(+)  (intracellular)
   Genes: Npun_R4179 or Npun_F3162 or Npun_F2126 or Npun_F3160 or Npun_F3161 or Npun_F3849 or Npun_F5580 or Npun_F6414

3. (S)-2-methylbutanoyl-CoA:enzyme N6-(dihydrolipoyl)lysine S-(2-methylbutanoyl)transferase, EC 2.3.1.168
   dihydrolipoylprotein + 2-methylbutanoyl-CoA <-> CoA + [Dihydrolipoyllysine-residue (2-methylpropanoyl)transferase] S-(2-methylbutanoyl)dihydrolipoyllysine  (intracellular)
   Genes: Npun_R4179

4. R07604, EC 1.2.4.4
   H(+) + [Dihydrolipoyllysine-residue (2-methylpropanoyl)transferase] S-(2-methylbutanoyl)dihydrolipoyllysine + Thiamine diphosphate <-> 2-Methyl-1-hydroxybutyl-TPP + Enzyme N6-(lipoyl)lysine  (intracellular)
   Genes: Npun_R4179

5. R07603, EC 1.2.4.4
   2 H(+) + (S)-3-methyl-2-oxovalerate + Thiamine diphosphate <-> CO(2) + 2-Methyl-1-hydroxybutyl-TPP  (intracellular)
   Genes: Npun_R4179

6. (3R)-beta-leucine:NAD+ oxidoreductase(deaminating), EC 1.4.1.9
   H2O + (3R)-beta-leucine zwitterion + NAD(+) <-> H(+) + NADH(2-) + NH4(+) + 3-oxo-4-methylpentanoate  (intracellular)
   Genes: Npun_R1275

7. L-leucine:NAD+ oxidoreductase (deaminating), EC 1.4.1.9
   H(+) + NADH(2-) + NH4(+) + 4-methyl-2-oxopentanoate <-> L-leucine zwitterion + H2O + NAD(+)  (intracellular)
   Genes: Npun_R1275 or MetaCyc_GJNP_1255_MONOMER

8. L-Leucine:2-oxoglutarate aminotransferase, EC 2.6.1.42, 2.6.1.6, 2.6.1.67
   4-methyl-2-oxopentanoate + L-glutamate <-> L-leucine zwitterion + 2-oxoglutarate  (intracellular)
   Genes: Npun_R1275

9. L-Valine:2-oxoglutarate aminotransferase, EC 2.6.1.42, 2.6.1.6
   3-methyl-2-oxobutanoate + L-glutamate <-> L-valine zwitterion + 2-oxoglutarate  (intracellular)
   Genes: Npun_F1947 or Npun_R1275

10. L-Isoleucine:2-oxoglutarate aminotransferase, EC 2.6.1.42, 2.6.1.67
   2-oxoglutarate + L-isoleucine zwitterion <-> (S)-3-methyl-2-oxovalerate + L-glutamate  (intracellular)
   Genes: Npun_R1275

11. L-Valine:NAD+ oxidoreductase(deaminating), EC 1.4.1.23, 1.4.1.9
   H(+) + NADH(2-) + NH4(+) + 3-methyl-2-oxobutanoate <-> L-valine zwitterion + H2O + NAD(+)  (intracellular)
   Genes: Npun_R1275 or Npun_F1947

12. (S)-Methylmalonate semialdehyde:NAD+ oxidoreductase, EC 1.2.1.3
   H2O + NAD(+) + (S)-methylmalonate semialdehyde <-> 2 H(+) + NADH(2-) + methylmalonate(2-)  (intracellular)
   Genes: Npun_F0840 or Npun_F1205